De Novo Triacylglycerol Biosynthesis TG(20:4(8Z,11Z,14Z,17Z)/24:0/22:6(4Z,7Z,10Z,13Z,16Z,19Z)) (SMP0025930, PW026805)

Organism: Homo sapiens
Category: Metabolic

Summary
A triglyceride (TG, triacylglycerol, TAG, or triacylglyceride) is an ester derived from glycerol and three fatty acids. Triglycerides are the main constituents of body fat in humans and other animals, as well as vegetable fat. They are also present in the blood to enable the bidirectional transference of adipose fat and blood glucose from the liver, and are a major component of human skin oils. (Wikipedia) De novo biosynthesis of triglycerides is also known as the phosphatidic acid pathway, and it is mainly associated with the liver and adipose tissue. All membrane-localized enzymes are coloured dark green in the image. First, dihydroxyacetone phosphate (or glycerone phosphate) from glycolysis is used by the cytosolic enzyme glycerol-3-phosphate dehydrogenase [NAD(+)] to synthesize sn-glycerol 3-phosphate. Second, the mitochondrial outer membrane enzyme glycerol-3-phosphate acyltransferase esterifies an acyl-group to the sn-1 position of sn-glycerol 3-phosphate to form 1-acyl-sn-glycerol 3-phosphate (lysophosphatidic acid or LPA). The next three steps are localized to the endoplasmic reticulum membrane. The enzyme 1-acyl-sn-glycerol-3-phosphate acyltransferase converts LPA into phosphatidic acid (1,2-diacyl-sn-glycerol 3-phosphate) by esterifying an acyl-group to the sn-2 position of the glycerol backbone. Next, magnesium-dependent phosphatidate phosphatase catalyzes the conversion of phosphatidic acid into diacylglycerol. Last, the enzyme diacylglycerol O-acyltransferase synthesizes triacylglycerol from diacylglycerol and a fatty acyl-CoA.

Steps
1. NADH + Dihydroxyacetone phosphate + Hydrogen Ion => NAD + Glycerol 3-phosphate; enzyme: Glycerol-3-phosphate dehydrogenase [NAD(+)], cytoplasmic (GPD1)
2. Eicosatetraenoyl-CoA + Glycerol 3-phosphate => Coenzyme A + LPA(20:4(8Z,11Z,14Z,17Z)/0:0); enzyme: Glycerol-3-phosphate acyltransferase 1, mitochondrial (GPAM)
3. Tetracosanoyl-CoA + LPA(20:4(8Z,11Z,14Z,17Z)/0:0) => Coenzyme A + PA(20:4(8Z,11Z,14Z,17Z)/24:0); enzyme: 1-acyl-sn-glycerol-3-phosphate acyltransferase alpha (AGPAT1)
4. Water + PA(20:4(8Z,11Z,14Z,17Z)/24:0) => DG(20:4(8Z,11Z,14Z,17Z)/24:0/0:0) + Phosphate; enzyme: Phosphatidate phosphatase LPIN1 (LPIN1)
5. Docosahexaenoyl-CoA + DG(20:4(8Z,11Z,14Z,17Z)/24:0/0:0) => TG(20:4(8Z,11Z,14Z,17Z)/24:0/22:6(4Z,7Z,10Z,13Z,16Z,19Z)) + Coenzyme A; enzyme: Diacylglycerol O-acyltransferase 1 (DGAT1)

Linked pathways
Glycolysis via Dihydroxyacetone phosphate

Proteins
Glycerol-3-phosphate acyltransferase 1, mitochondrial (GPAM, Q9HCL2); Glycerol-3-phosphate dehydrogenase [NAD(+)], cytoplasmic (GPD1, P21695); 1-acyl-sn-glycerol-3-phosphate acyltransferase alpha (AGPAT1, Q99943); Diacylglycerol O-acyltransferase 1 (DGAT1, O75907); Phosphatidate phosphatase LPIN1 (LPIN1, Q14693)

Metabolites
Coenzyme A; DG(20:4(8Z,11Z,14Z,17Z)/24:0/0:0); Dihydroxyacetone phosphate; Docosahexaenoyl-CoA; Eicosatetraenoyl-CoA; Glycerol 3-phosphate; Hydrogen Ion; LPA(20:4(8Z,11Z,14Z,17Z)/0:0); NAD; NADH; PA(20:4(8Z,11Z,14Z,17Z)/24:0); Phosphate; TG(20:4(8Z,11Z,14Z,17Z)/24:0/22:6(4Z,7Z,10Z,13Z,16Z,19Z)); Tetracosanoyl-CoA; Water

References
PMID 18238778, PMID 21873652, PMID 16214399, PMID 8944226, PMID 24549054, PMID 7772607, PMID 14702039, PMID 17974005